Path2Models BMID000000140571: Reactions with no subsystem (part 3 of 7)
Organism: Runella slithyformis (strain ATCC 29530 / DSM 19594 / LMG 11500 / NCIMB 11436 / LSU 4)
860 reactions and 732 genes.

245. MNXR62028_i, EC 2.3.1.9
   CoA + 2-methylacetoacetyl-CoA(4-) ⇌ acetyl-CoA(4-) + propanoyl-CoA  (intracellular)
   Genes: MetaCyc_GHKZ_527_MONOMER

246. MNXR62082_i, EC 2.3.1.-
   phosphate + propanoyl-CoA ⇌ CoA + propanoyl phosphate  (intracellular)
   Genes: MetaCyc_GHKZ_2710_MONOMER

247. MNXR22346_i, EC 3.1.2.-
   H2O + 3-[(3aS,4S,5R,7aS)-5-hydroxy-7a-methyl-1-oxo-octahydro-1H-inden-4-yl]-3-oxopropanoyl-CoA ⇌ H(+) + 3-[(3aS,4S,5R,7aS)-5-hydroxy-7a-methyl-1-oxo-octahydro-1H-indene-4-carboxylate + acetyl-CoA(4-)  (intracellular)

248. MNXR62627_i, EC 2.3.1.16
   CoA + 3-oxohexanoyl-CoA ⇌ acetyl-CoA(4-) + butanoyl-CoA  (intracellular)
   Genes: MetaCyc_GHKZ_608_MONOMER or MetaCyc_GHKZ_5567_MONOMER

249. MNXR22325_i, EC 2.3.1.16
   CoA + 3,22-dioxochol-4-en-24-oyl-CoA ⇌ acetyl-CoA(4-) + 3-oxo-23,24-bisnorchol-4-en-22-oyl-CoA  (intracellular)
   Genes: MetaCyc_GHKZ_608_MONOMER or MetaCyc_GHKZ_5567_MONOMER

250. MNXR61995_i, EC 2.3.1.16
   CoA + 3-oxo-fatty acyl-CoA(4-) ⇌ acetyl-CoA(4-) + a 2,3,4-saturated fatty acyl CoA  (intracellular)
   Genes: MetaCyc_GHKZ_608_MONOMER or MetaCyc_GHKZ_5567_MONOMER

251. MNXR61857_i, EC 1.3.8.-
   an oxidized electron-transfer flavoprotein + a 2,3,4-saturated fatty acyl CoA ⇌ a reduced electron-transfer flavoprotein + a trans-2-enoyl-CoA  (intracellular)

252. MNXR20413_i, EC 1.3.8.-
   an oxidized electron-transfer flavoprotein + glutaryl-CoA(5-) ⇌ a reduced electron-transfer flavoprotein + trans-glutaconyl-CoA  (intracellular)
   Genes: MetaCyc_GHKZ_4568_MONOMER

253. MNXR20414_i, EC 1.3.8.6
   CO(2) + crotonoyl-CoA(4-) + a reduced electron-transfer flavoprotein ⇌ an oxidized electron-transfer flavoprotein + glutaryl-CoA(5-)  (intracellular)
   Genes: MetaCyc_GHKZ_4568_MONOMER

254. MNXR23384_i, EC 1.3.8.3
   2 an oxidized electron-transfer flavoprotein + (R)-2-benzylsuccinyl-CoA(5-) ⇌ 2 a reduced electron-transfer flavoprotein + (E)-2-benzylidenesuccinyl-CoA(5-)  (intracellular)
   Genes: MetaCyc_GHKZ_1850_MONOMER

255. MNXR36760_i, EC 1.3.8.5
   an oxidized electron-transfer flavoprotein + 2-methylbutanoyl-CoA ⇌ a reduced electron-transfer flavoprotein + 2-methylbut-2-enoyl-CoA  (intracellular)

256. MNXR24757_i, EC 1.5.8.3
   H2O + an oxidized electron-transfer flavoprotein + sarcosine ⇌ a reduced electron-transfer flavoprotein + glycine + formaldehyde  (intracellular)

257. MNXR20180_i, EC 1.3.8.1
   crotonoyl-CoA(4-) + a reduced electron-transfer flavoprotein ⇌ an oxidized electron-transfer flavoprotein + butanoyl-CoA  (intracellular)
   Genes: MetaCyc_GHKZ_171_MONOMER or MetaCyc_GHKZ_1773_MONOMER or MetaCyc_GHKZ_2258_MONOMER or MetaCyc_GHKZ_2354_MONOMER or MetaCyc_GHKZ_3211_MONOMER

258. MNXR62994_i, EC 1.3.8.1
   an oxidized electron-transfer flavoprotein + a short-chain 2,3,4-saturated fatty acyl CoA ⇌ a reduced electron-transfer flavoprotein + a short-chain trans-2,3-dehydroacyl-CoA  (intracellular)
   Genes: MetaCyc_GHKZ_171_MONOMER or MetaCyc_GHKZ_1773_MONOMER or MetaCyc_GHKZ_2258_MONOMER or MetaCyc_GHKZ_2354_MONOMER or MetaCyc_GHKZ_3211_MONOMER

259. MNXR63858_i, EC 1.3.8.4
   an oxidized electron-transfer flavoprotein + isovaleryl-CoA ⇌ a reduced electron-transfer flavoprotein + 3-methylcrotonyl-CoA  (intracellular)

260. MNXR61623_i, EC 2.8.3.9
   acetoacetate + butanoyl-CoA ⇌ butyrate + acetoacetyl-CoA  (intracellular)

261. MNXR62429_i, EC 1.1.1.35
   H(+) + NADH(2-) + acetoacetyl-CoA ⇌ (S)-3-hydroxybutanoyl-CoA(4-) + NAD(+)  (intracellular)
   Genes: MetaCyc_GHKZ_1764_MONOMER or MetaCyc_GHKZ_5136_MONOMER

262. L-iditol:NAD+ 2-oxidoreductase (MNXR10015_i), EC 1.1.1.14
   H(+) + NADH(2-) + L-sorbopyranose ⇌ L-iditol + NAD(+)  (intracellular)
   Genes: MetaCyc_GHKZ_505_MONOMER or MetaCyc_GHKZ_4821_MONOMER
   KEGG R07145

263. MNXR23951_i, EC 1.3.1.9
   H(+) + NADH(2-) + a trans-Δ2-decenoyl-[acp] ⇌ a decanoyl-[acp] + NAD(+)  (intracellular)
   Genes: MetaCyc_GHKZ_5231_MONOMER

264. MNXR37883_i, EC 2.3.1.41
   CO(2) + a 3-oxo-dodecanoyl-[acp] + holo-[acyl-carrier protein] ⇌ a decanoyl-[acp] + a malonyl-[acp]  (intracellular)
   Genes: MetaCyc_GHKZ_2709_MONOMER

265. MNXR63795_i, EC 2.3.1.41
   H(+) + a decanoyl-[acp] + malonyl-CoA ⇌ CoA + CO(2) + a 3-oxo-dodecanoyl-[acp]  (intracellular)
   Genes: MetaCyc_GHKZ_2709_MONOMER

266. MNXR23874_i, EC 1.1.1.100
   H(+) + NADPH + a 3-oxo-dodecanoyl-[acp] ⇌ a (R)-3-hydroxydodecanoyl-[acp] + NADP(+)  (intracellular)
   Genes: MetaCyc_GHKZ_4220_MONOMER

267. MNXR23875_i, EC 4.2.1.59
   H2O + a trans dodec-2-enoyl-[acp] ⇌ a (R)-3-hydroxydodecanoyl-[acp]  (intracellular)

268. MNXR64129_i, EC 1.1.1.170
   4α-carboxy-4β-methyl-5α-cholesta-8-en-3β-ol + NADP(+) ⇌ 4α-methyl-5α-cholesta-8-en-3-one + CO(2) + NADPH  (intracellular)
   Genes: MetaCyc_GHKZ_1289_MONOMER

269. MNXR20389_i, EC 1.4.4.2
   glycine + a [glycine-cleavage complex H protein] N6-lipoyl-L-lysine ⇌ a [glycine-cleavage complex H protein] N6-aminomethyldihydrolipoyl-L-lysine + CO(2)  (intracellular)

270. MNXR20390_i, EC 2.1.2.10
   a [glycine-cleavage complex H protein] N6-aminomethyldihydrolipoyl-L-lysine + (6S)-5,6,7,8-tetrahydrofolate ⇌ a [glycine-cleavage complex H protein] N6-dihydrolipoyl-L-lysine + NH4(+) + (6R)-5,10-methylenetetrahydrofolate  (intracellular)
   Genes: MetaCyc_GHKZ_2321_MONOMER

271. MNXR23378_i, EC 1.8.1.4
   H(+) + NADH(2-) + a [glycine-cleavage complex H protein] N6-lipoyl-L-lysine ⇌ a [glycine-cleavage complex H protein] N6-dihydrolipoyl-L-lysine + NAD(+)  (intracellular)

272. MNXR23954_i, EC 1.3.1.9
   H(+) + NADH(2-) + a trans hexadecenoyl-[acp] ⇌ a palmitoyl-[acp] + NAD(+)  (intracellular)
   Genes: MetaCyc_GHKZ_5231_MONOMER

273. RXN3O-1803
   a palmitoyl-[acp] + a malonyl-[acp] ⇌ a 3-oxo-stearoyl-[acp] + CO(2) + holo-[acyl-carrier protein]  (intracellular)
   Genes: MetaCyc_GHKZ_2709_MONOMER

274. MNXR63788_i, EC 2.3.1.41
   H(+) + a palmitoyl-[acp] + malonyl-CoA ⇌ a 3-oxo-stearoyl-[acp] + CoA + CO(2)  (intracellular)
   Genes: MetaCyc_GHKZ_2709_MONOMER

275. MNXR23932_i, EC 1.1.1.100
   H(+) + a 3-oxo-stearoyl-[acp] + NADPH ⇌ a (R)-3-hydroxystearoyl-[acp] + NADP(+)  (intracellular)
   Genes: MetaCyc_GHKZ_256_MONOMER or MetaCyc_GHKZ_446_MONOMER or MetaCyc_GHKZ_483_MONOMER or MetaCyc_GHKZ_727_MONOMER or MetaCyc_GHKZ_868_MONOMER or MetaCyc_GHKZ_1131_MONOMER or MetaCyc_GHKZ_1183_MONOMER or MetaCyc_GHKZ_1322_MONOMER or MetaCyc_GHKZ_1421_MONOMER or MetaCyc_GHKZ_1682_MONOMER or MetaCyc_GHKZ_1922_MONOMER or MetaCyc_GHKZ_1939_MONOMER or MetaCyc_GHKZ_2257_MONOMER or MetaCyc_GHKZ_2563_MONOMER or MetaCyc_GHKZ_2586_MONOMER or MetaCyc_GHKZ_2644_MONOMER or MetaCyc_GHKZ_2694_MONOMER or MetaCyc_GHKZ_3153_MONOMER or MetaCyc_GHKZ_3340_MONOMER or MetaCyc_GHKZ_4334_MONOMER or MetaCyc_GHKZ_4784_MONOMER or MetaCyc_GHKZ_4832_MONOMER or MetaCyc_GHKZ_4985_MONOMER or MetaCyc_GHKZ_5032_MONOMER or MetaCyc_GHKZ_6023_MONOMER or MetaCyc_GHKZ_5736_MONOMER

276. MNXR23933_i, EC 4.2.1.59
   a trans-octadec-2-enoyl-[acp] + H2O ⇌ a (R)-3-hydroxystearoyl-[acp]  (intracellular)

277. 3beta-hydroxy-4beta-methyl-5alpha-cholest-7-ene-4alpha-carboxylate:NADP+ 3-oxidoreductase (decarboxylating) (MNXR6865_i), EC 1.1.1.170
   CO(2) + 4alpha-methyllathosterone + NADPH ⇌ NADP(+) + 3beta-hydroxy-4beta-methyl-5alpha-cholest-7-ene-4alpha-carboxylate  (intracellular)
   Genes: MetaCyc_GHKZ_1289_MONOMER
   KEGG R07149

278. MNXR64209_i, EC 1.3.1.38
   H(+) + a trans-2-enoyl-CoA + NADPH ⇌ NADP(+) + a 2,3,4-saturated fatty acyl CoA  (intracellular)
   Genes: MetaCyc_GHKZ_2052_MONOMER

279. MNXR61858_i, EC 6.2.1.3
   diphosphate(3-) + AMP + a 2,3,4-saturated fatty acyl CoA ⇌ CoA + ATP + a 2,3,4-saturated fatty acid  (intracellular)
   Genes: MetaCyc_GHKZ_170_MONOMER or MetaCyc_GHKZ_516_MONOMER or MetaCyc_GHKZ_1947_MONOMER or MetaCyc_GHKZ_2193_MONOMER or MetaCyc_GHKZ_5547_MONOMER

280. MNXR64144_i, EC 1.2.1.-
   H2O + fatty aldehyde + NAD(+) ⇌ 2 H(+) + NADH(2-) + a 2,3,4-saturated fatty acid  (intracellular)

281. R04049 (MNXR1516_i), EC 1.1.1.125
   H(+) + NADH(2-) + 3-dehydro-2-deoxy-D-gluconate ⇌ 2-deoxy-D-gluconate + NAD(+)  (intracellular)
   Genes: MetaCyc_GHKZ_2268_MONOMER or MetaCyc_GHKZ_4807_MONOMER
   KEGG R04049

282. MNXR5375_i, EC 1.1.1.9
   H(+) + NADH(2-) + D-xylulose ⇌ xylitol + NAD(+)  (intracellular)
   Genes: MetaCyc_GHKZ_4806_MONOMER

283. MNXR23953_i, EC 1.3.1.9
   H(+) + NADH(2-) + a trans tetradec-2-enoyl-[acp] ⇌ a myristoyl-[acp] + NAD(+)  (intracellular)

284. MNXR37201_i, EC 2.3.1.-
   holo-[acyl-carrier protein] + Kdo2-lipid A(6-) ⇌ (KDO)2-(lauroyl)-lipid IVA + a myristoyl-[acp]  (intracellular)
   Genes: MetaCyc_GHKZ_5363_MONOMER

285. MNXR63797_i, EC 2.3.1.41
   H(+) + a myristoyl-[acp] + malonyl-CoA ⇌ CoA + CO(2) + a 3-oxo-palmitoyl-[acp]  (intracellular)
   Genes: MetaCyc_GHKZ_2709_MONOMER

286. MNXR37885_i, EC 2.3.1.41
   CO(2) + a 3-oxo-palmitoyl-[acp] + holo-[acyl-carrier protein] ⇌ a myristoyl-[acp] + a malonyl-[acp]  (intracellular)

287. MNXR64018_i, EC 2.3.1.41
   a cis-delta19-C38:1-[acp] + a malonyl-[acp] ⇌ a cis-delta21-3-oxo-C40:1-[acp] + CO(2) + holo-[acyl-carrier protein]  (intracellular)
   Genes: MetaCyc_GHKZ_2709_MONOMER

288. MNXR64043_i, EC 1.1.1.100
   H(+) + a cis-delta21-3-oxo-C40:1-[acp] + NADPH ⇌ a cis-delta21-3-hydroxyC40:1-[acp] + NADP(+)  (intracellular)
   Genes: MetaCyc_GHKZ_4220_MONOMER

289. MNXR64136_i, EC 1.1.1.170
   CO(2) + NADPH + 5α-cholesta-8-en-3-one ⇌ 4α-carboxy-5α-cholesta-8-en-3β-ol + NADP(+)  (intracellular)
   Genes: MetaCyc_GHKZ_1289_MONOMER

290. RXN-13926
   a 3beta-hydroxy-4alpha-carboxysteroid: + NADP(+) ⇌ 3-oxosteroid + NADPH + CO(2)  (intracellular)
   Genes: MetaCyc_GHKZ_1289_MONOMER

291. MNXR64138_i, EC 1.1.1.170
   CO(2) + zymosterone + NADPH ⇌ NADP(+) + 4-carboxyzymosterol  (intracellular)

292. reduced-riboflavin:NADP+ oxidoreductase (MNXR2261_i), EC 1.5.1.30, 1.5.1.41
   2 H(+) + riboflavin + NADPH ⇌ H(+) + reduced riboflavin + NADP(+)  (intracellular)
   Genes: MetaCyc_GHKZ_1623_MONOMER
   KEGG R05707

293. MNXR20356_i, EC 1.18.1.2
   H(+) + an oxidized flavodoxin + NADPH ⇌ a reduced flavodoxin + NADP(+)  (intracellular)
   Genes: MetaCyc_GHKZ_1042_MONOMER or MetaCyc_GHKZ_3465_MONOMER

294. MNXR24363_i
   H2O + dCTP(3-) + an oxidized flavodoxin ⇌ a reduced flavodoxin + CTP(3-)  (intracellular)

295. MNXR24364_i
   H2O + an oxidized flavodoxin + dUTP(3-) ⇌ UTP (3-) + a reduced flavodoxin  (intracellular)

296. MNXR24365_i
   H2O + dATP + an oxidized flavodoxin ⇌ ATP + a reduced flavodoxin  (intracellular)

297. MNXR24366_i
   H2O + dGTP(3-) + an oxidized flavodoxin ⇌ a reduced flavodoxin + GTP  (intracellular)

298. MNXR14429_i, EC 3.1.3.2, 3.6.1.29, 3.6.1.5
   H(+) + 2 H(+) + UMP(2-) + 2 phosphate ⇌ UTP (3-) + 2 H2O  (intracellular)

299. MNXR9881_i, EC 3.6.1.5
   2 H2O + CTP(3-) ⇌ H(+) + 2 H(+) + CMP + 2 phosphate  (intracellular)

300. CTP:N-acylneuraminate cytidylyltransferase (MNXR57146_i), EC 2.7.7.43
   diphosphate(3-) + CMP-N-acyl-beta-neuraminate ⇌ N-acylneuraminate + CTP(3-)  (intracellular)
   Genes: MetaCyc_GHKZ_4743_MONOMER or MetaCyc_GHKZ_2349_MONOMER
   KEGG R02599

301. MNXR7094_i, EC 1.1.1.206
   H(+) + tropiniumone + NADPH ⇌ NADP(+) + tropinium  (intracellular)
   Genes: MetaCyc_GHKZ_4656_MONOMER

302. NADPH2:quinone oxidoreductase (MNXR35716_i), EC 1.6.5.5
   a quinone + NADPH ⇌ NADP(+) + semiquinone  (intracellular)
   Genes: MetaCyc_GHKZ_1117_MONOMER or MetaCyc_GHKZ_1182_MONOMER or MetaCyc_GHKZ_1870_MONOMER or MetaCyc_GHKZ_2785_MONOMER
   KEGG R02364

303. MNXR34594_i, EC 1.3.1.42
   H(+) + (15Z)-12-oxophyto-10,15-dienoate + NADPH ⇌ NADP(+) + 3-oxo-2-(cis-2'-pentenyl)-cyclopentane-1-octanoate  (intracellular)
   Genes: MetaCyc_GHKZ_2740_MONOMER

304. MNXR62516_i, EC 1.2.1.-
   H(+) + H(+) + apo-4'-lycopenoate + NADPH ⇌ apo-4'-lycopenal + H2O + NADP(+)  (intracellular)
   Genes: MetaCyc_GHKZ_2440_MONOMER or MetaCyc_GHKZ_2627_MONOMER or MetaCyc_GHKZ_2832_MONOMER

305. MNXR62989_i, EC 1.1.1.100
   H(+) + NADPH + 3-oxo-docosapentaenoyl-CoA ⇌ NADP(+) + 3-hydroxy-docosapentaenoyl-CoA  (intracellular)
   Genes: MetaCyc_GHKZ_4220_MONOMER or MetaCyc_GHKZ_256_MONOMER or MetaCyc_GHKZ_446_MONOMER or MetaCyc_GHKZ_483_MONOMER or MetaCyc_GHKZ_727_MONOMER or MetaCyc_GHKZ_868_MONOMER or MetaCyc_GHKZ_1131_MONOMER or MetaCyc_GHKZ_1183_MONOMER or MetaCyc_GHKZ_1322_MONOMER or MetaCyc_GHKZ_1421_MONOMER or MetaCyc_GHKZ_1682_MONOMER or MetaCyc_GHKZ_1922_MONOMER or MetaCyc_GHKZ_1939_MONOMER or MetaCyc_GHKZ_2257_MONOMER or MetaCyc_GHKZ_2563_MONOMER or MetaCyc_GHKZ_2586_MONOMER or MetaCyc_GHKZ_2644_MONOMER or MetaCyc_GHKZ_2694_MONOMER or MetaCyc_GHKZ_3153_MONOMER or MetaCyc_GHKZ_3340_MONOMER or MetaCyc_GHKZ_4334_MONOMER or MetaCyc_GHKZ_4784_MONOMER or MetaCyc_GHKZ_4832_MONOMER or MetaCyc_GHKZ_4985_MONOMER or MetaCyc_GHKZ_5032_MONOMER or MetaCyc_GHKZ_6023_MONOMER or MetaCyc_GHKZ_5736_MONOMER

306. MNXR23861_i, EC 1.1.1.100
   H(+) + NADPH + an acetoacetyl-[acp] ⇌ NADP(+) + a (R)-3-hydroxybutanoyl-[acp]  (intracellular)
   Genes: MetaCyc_GHKZ_4220_MONOMER or MetaCyc_GHKZ_256_MONOMER or MetaCyc_GHKZ_446_MONOMER or MetaCyc_GHKZ_483_MONOMER or MetaCyc_GHKZ_727_MONOMER or MetaCyc_GHKZ_868_MONOMER or MetaCyc_GHKZ_1131_MONOMER or MetaCyc_GHKZ_1183_MONOMER or MetaCyc_GHKZ_1322_MONOMER or MetaCyc_GHKZ_1421_MONOMER or MetaCyc_GHKZ_1682_MONOMER or MetaCyc_GHKZ_1922_MONOMER or MetaCyc_GHKZ_1939_MONOMER or MetaCyc_GHKZ_2257_MONOMER or MetaCyc_GHKZ_2563_MONOMER or MetaCyc_GHKZ_2586_MONOMER or MetaCyc_GHKZ_2644_MONOMER or MetaCyc_GHKZ_2694_MONOMER or MetaCyc_GHKZ_3153_MONOMER or MetaCyc_GHKZ_3340_MONOMER or MetaCyc_GHKZ_4334_MONOMER or MetaCyc_GHKZ_4784_MONOMER or MetaCyc_GHKZ_4832_MONOMER or MetaCyc_GHKZ_4985_MONOMER or MetaCyc_GHKZ_5032_MONOMER or MetaCyc_GHKZ_6023_MONOMER or MetaCyc_GHKZ_5736_MONOMER

307. MNXR20006_i, EC 4.2.1.59
   H2O + a crotonyl-[acp] ⇌ a (R)-3-hydroxybutanoyl-[acp]  (intracellular)

308. MNXR62733_i, EC 1.1.1.100
   H(+) + NADPH + 3-oxo-eicosatrienoyl-CoA ⇌ NADP(+) + 3-hydroxy-eicosatrienoyl-CoA  (intracellular)
   Genes: MetaCyc_GHKZ_4220_MONOMER or MetaCyc_GHKZ_256_MONOMER or MetaCyc_GHKZ_446_MONOMER or MetaCyc_GHKZ_483_MONOMER or MetaCyc_GHKZ_727_MONOMER or MetaCyc_GHKZ_868_MONOMER or MetaCyc_GHKZ_1131_MONOMER or MetaCyc_GHKZ_1183_MONOMER or MetaCyc_GHKZ_1322_MONOMER or MetaCyc_GHKZ_1421_MONOMER or MetaCyc_GHKZ_1682_MONOMER or MetaCyc_GHKZ_1922_MONOMER or MetaCyc_GHKZ_1939_MONOMER or MetaCyc_GHKZ_2257_MONOMER or MetaCyc_GHKZ_2563_MONOMER or MetaCyc_GHKZ_2586_MONOMER or MetaCyc_GHKZ_2644_MONOMER or MetaCyc_GHKZ_2694_MONOMER or MetaCyc_GHKZ_3153_MONOMER or MetaCyc_GHKZ_3340_MONOMER or MetaCyc_GHKZ_4334_MONOMER or MetaCyc_GHKZ_4784_MONOMER or MetaCyc_GHKZ_4832_MONOMER or MetaCyc_GHKZ_4985_MONOMER or MetaCyc_GHKZ_5032_MONOMER or MetaCyc_GHKZ_6023_MONOMER or MetaCyc_GHKZ_5736_MONOMER

309. MNXR64086_i, EC 1.1.1.100
   H(+) + a cis-delta17-3-oxo-C36:1-[acp] + NADPH ⇌ a cis-delta17-3-hydroxyC36:1-[acp] + NADP(+)  (intracellular)
   Genes: MetaCyc_GHKZ_256_MONOMER or MetaCyc_GHKZ_446_MONOMER or MetaCyc_GHKZ_483_MONOMER or MetaCyc_GHKZ_727_MONOMER or MetaCyc_GHKZ_868_MONOMER or MetaCyc_GHKZ_1131_MONOMER or MetaCyc_GHKZ_1183_MONOMER or MetaCyc_GHKZ_1322_MONOMER or MetaCyc_GHKZ_1421_MONOMER or MetaCyc_GHKZ_1682_MONOMER or MetaCyc_GHKZ_1922_MONOMER or MetaCyc_GHKZ_1939_MONOMER or MetaCyc_GHKZ_2257_MONOMER or MetaCyc_GHKZ_2563_MONOMER or MetaCyc_GHKZ_2586_MONOMER or MetaCyc_GHKZ_2644_MONOMER or MetaCyc_GHKZ_2694_MONOMER or MetaCyc_GHKZ_3153_MONOMER or MetaCyc_GHKZ_3340_MONOMER or MetaCyc_GHKZ_4334_MONOMER or MetaCyc_GHKZ_4784_MONOMER or MetaCyc_GHKZ_4832_MONOMER or MetaCyc_GHKZ_4985_MONOMER or MetaCyc_GHKZ_5032_MONOMER or MetaCyc_GHKZ_6023_MONOMER or MetaCyc_GHKZ_5736_MONOMER

310. MNXR20969_i, EC 1.1.1.100
   H(+) + a 3-oxo-cis-Δ9-hexadecenoyl-[acp] + NADPH ⇌ a 3R-hydroxy cis Δ9-hexadecenoyl-[acp] + NADP(+)  (intracellular)
   Genes: MetaCyc_GHKZ_256_MONOMER or MetaCyc_GHKZ_446_MONOMER or MetaCyc_GHKZ_483_MONOMER or MetaCyc_GHKZ_727_MONOMER or MetaCyc_GHKZ_868_MONOMER or MetaCyc_GHKZ_1131_MONOMER or MetaCyc_GHKZ_1183_MONOMER or MetaCyc_GHKZ_1322_MONOMER or MetaCyc_GHKZ_1421_MONOMER or MetaCyc_GHKZ_1682_MONOMER or MetaCyc_GHKZ_1922_MONOMER or MetaCyc_GHKZ_1939_MONOMER or MetaCyc_GHKZ_2257_MONOMER or MetaCyc_GHKZ_2563_MONOMER or MetaCyc_GHKZ_2586_MONOMER or MetaCyc_GHKZ_2644_MONOMER or MetaCyc_GHKZ_2694_MONOMER or MetaCyc_GHKZ_3153_MONOMER or MetaCyc_GHKZ_3340_MONOMER or MetaCyc_GHKZ_4334_MONOMER or MetaCyc_GHKZ_4784_MONOMER or MetaCyc_GHKZ_4832_MONOMER or MetaCyc_GHKZ_4985_MONOMER or MetaCyc_GHKZ_5032_MONOMER or MetaCyc_GHKZ_6023_MONOMER or MetaCyc_GHKZ_5736_MONOMER

311. MNXR20970_i, EC 4.2.1.59
   a 3R-hydroxy cis Δ9-hexadecenoyl-[acp] ⇌ a trans-Δ3-cis-Δ9-hexadecenoyl-[acp] + H2O  (intracellular)

312. MNXR62742_i, EC 1.1.1.100
   H(+) + NADPH + a 3-oxo-docosapentaenoyl [acp] ⇌ NADP(+) + 3R-hydroxy-docosapentaenoyl [acp]  (intracellular)
   Genes: MetaCyc_GHKZ_256_MONOMER or MetaCyc_GHKZ_446_MONOMER or MetaCyc_GHKZ_483_MONOMER or MetaCyc_GHKZ_727_MONOMER or MetaCyc_GHKZ_868_MONOMER or MetaCyc_GHKZ_1131_MONOMER or MetaCyc_GHKZ_1183_MONOMER or MetaCyc_GHKZ_1322_MONOMER or MetaCyc_GHKZ_1421_MONOMER or MetaCyc_GHKZ_1682_MONOMER or MetaCyc_GHKZ_1922_MONOMER or MetaCyc_GHKZ_1939_MONOMER or MetaCyc_GHKZ_2257_MONOMER or MetaCyc_GHKZ_2563_MONOMER or MetaCyc_GHKZ_2586_MONOMER or MetaCyc_GHKZ_2644_MONOMER or MetaCyc_GHKZ_2694_MONOMER or MetaCyc_GHKZ_3153_MONOMER or MetaCyc_GHKZ_3340_MONOMER or MetaCyc_GHKZ_4334_MONOMER or MetaCyc_GHKZ_4784_MONOMER or MetaCyc_GHKZ_4832_MONOMER or MetaCyc_GHKZ_4985_MONOMER or MetaCyc_GHKZ_5032_MONOMER or MetaCyc_GHKZ_6023_MONOMER or MetaCyc_GHKZ_5736_MONOMER

313. MNXR64056_i, EC 1.1.1.100
   H(+) + a cis,cis-delta7,25-3-oxo-C44:2-[acp] + NADPH ⇌ a cis,cis-delta7,25-3-hydroxyC44:2-[acp] + NADP(+)  (intracellular)
   Genes: MetaCyc_GHKZ_4220_MONOMER or MetaCyc_GHKZ_256_MONOMER or MetaCyc_GHKZ_446_MONOMER or MetaCyc_GHKZ_483_MONOMER or MetaCyc_GHKZ_727_MONOMER or MetaCyc_GHKZ_868_MONOMER or MetaCyc_GHKZ_1131_MONOMER or MetaCyc_GHKZ_1183_MONOMER or MetaCyc_GHKZ_1322_MONOMER or MetaCyc_GHKZ_1421_MONOMER or MetaCyc_GHKZ_1682_MONOMER or MetaCyc_GHKZ_1922_MONOMER or MetaCyc_GHKZ_1939_MONOMER or MetaCyc_GHKZ_2257_MONOMER or MetaCyc_GHKZ_2563_MONOMER or MetaCyc_GHKZ_2586_MONOMER or MetaCyc_GHKZ_2644_MONOMER or MetaCyc_GHKZ_2694_MONOMER or MetaCyc_GHKZ_3153_MONOMER or MetaCyc_GHKZ_3340_MONOMER or MetaCyc_GHKZ_4334_MONOMER or MetaCyc_GHKZ_4784_MONOMER or MetaCyc_GHKZ_4832_MONOMER or MetaCyc_GHKZ_4985_MONOMER or MetaCyc_GHKZ_5032_MONOMER or MetaCyc_GHKZ_6023_MONOMER or MetaCyc_GHKZ_5736_MONOMER

314. MNXR64080_i, EC 1.1.1.100
   H(+) + a cis-delta5-3-oxo-C24:1-[acp] + NADPH ⇌ a cis-delta5-3-hydroxyC24:1-[acp] + NADP(+)  (intracellular)
   Genes: MetaCyc_GHKZ_256_MONOMER or MetaCyc_GHKZ_446_MONOMER or MetaCyc_GHKZ_483_MONOMER or MetaCyc_GHKZ_727_MONOMER or MetaCyc_GHKZ_868_MONOMER or MetaCyc_GHKZ_1131_MONOMER or MetaCyc_GHKZ_1183_MONOMER or MetaCyc_GHKZ_1322_MONOMER or MetaCyc_GHKZ_1421_MONOMER or MetaCyc_GHKZ_1682_MONOMER or MetaCyc_GHKZ_1922_MONOMER or MetaCyc_GHKZ_1939_MONOMER or MetaCyc_GHKZ_2257_MONOMER or MetaCyc_GHKZ_2563_MONOMER or MetaCyc_GHKZ_2586_MONOMER or MetaCyc_GHKZ_2644_MONOMER or MetaCyc_GHKZ_2694_MONOMER or MetaCyc_GHKZ_3153_MONOMER or MetaCyc_GHKZ_3340_MONOMER or MetaCyc_GHKZ_4334_MONOMER or MetaCyc_GHKZ_4784_MONOMER or MetaCyc_GHKZ_4832_MONOMER or MetaCyc_GHKZ_4985_MONOMER or MetaCyc_GHKZ_5032_MONOMER or MetaCyc_GHKZ_6023_MONOMER or MetaCyc_GHKZ_5736_MONOMER

315. MNXR64017_i, EC 1.1.1.100
   H(+) + a cis,cis-delta15,33-3-oxo-C52:2-[acp] + NADPH ⇌ a cis,cis-delta15,33-3-hydroxy C52:2-[acp] + NADP(+)  (intracellular)
   Genes: MetaCyc_GHKZ_4220_MONOMER or MetaCyc_GHKZ_256_MONOMER or MetaCyc_GHKZ_446_MONOMER or MetaCyc_GHKZ_483_MONOMER or MetaCyc_GHKZ_727_MONOMER or MetaCyc_GHKZ_868_MONOMER or MetaCyc_GHKZ_1131_MONOMER or MetaCyc_GHKZ_1183_MONOMER or MetaCyc_GHKZ_1322_MONOMER or MetaCyc_GHKZ_1421_MONOMER or MetaCyc_GHKZ_1682_MONOMER or MetaCyc_GHKZ_1922_MONOMER or MetaCyc_GHKZ_1939_MONOMER or MetaCyc_GHKZ_2257_MONOMER or MetaCyc_GHKZ_2563_MONOMER or MetaCyc_GHKZ_2586_MONOMER or MetaCyc_GHKZ_2644_MONOMER or MetaCyc_GHKZ_2694_MONOMER or MetaCyc_GHKZ_3153_MONOMER or MetaCyc_GHKZ_3340_MONOMER or MetaCyc_GHKZ_4334_MONOMER or MetaCyc_GHKZ_4784_MONOMER or MetaCyc_GHKZ_4832_MONOMER or MetaCyc_GHKZ_4985_MONOMER or MetaCyc_GHKZ_5032_MONOMER or MetaCyc_GHKZ_6023_MONOMER or MetaCyc_GHKZ_5736_MONOMER

316. MNXR37828_i, EC 1.14.13.-
   3 H(+) + NADP(+) + divinyl protochlorophyllide a ⇌ NADPH + 131-oxo-magnesium-protoporphyrin IX 13-monomethyl ester  (intracellular)

317. MNXR37827_i, EC 1.14.13.-
   3 H(+) + NADP(+) + 131-oxo-magnesium-protoporphyrin IX 13-monomethyl ester ⇌ NADPH + 131-hydroxy-magnesium-protoporphyrin IX 13-monomethyl ester  (intracellular)

318. MNXR52397_i, EC 1.14.13.-
   H2O + NADPH + magnesium-protoporphyrin IX 13-monomethyl ester ⇌ 3 H(+) + NADP(+) + 131-hydroxy-magnesium-protoporphyrin IX 13-monomethyl ester  (intracellular)

319. MNXR64024_i, EC 1.1.1.100
   H(+) + a cis,cis-delta5,23-3-oxo-C42:2-[acp] + NADPH ⇌ a cis,cis-delta5,23-3-hydroxyC42:2-[acp] + NADP(+)  (intracellular)
   Genes: MetaCyc_GHKZ_4220_MONOMER or MetaCyc_GHKZ_256_MONOMER or MetaCyc_GHKZ_446_MONOMER or MetaCyc_GHKZ_483_MONOMER or MetaCyc_GHKZ_727_MONOMER or MetaCyc_GHKZ_868_MONOMER or MetaCyc_GHKZ_1131_MONOMER or MetaCyc_GHKZ_1183_MONOMER or MetaCyc_GHKZ_1322_MONOMER or MetaCyc_GHKZ_1421_MONOMER or MetaCyc_GHKZ_1682_MONOMER or MetaCyc_GHKZ_1922_MONOMER or MetaCyc_GHKZ_1939_MONOMER or MetaCyc_GHKZ_2257_MONOMER or MetaCyc_GHKZ_2563_MONOMER or MetaCyc_GHKZ_2586_MONOMER or MetaCyc_GHKZ_2644_MONOMER or MetaCyc_GHKZ_2694_MONOMER or MetaCyc_GHKZ_3153_MONOMER or MetaCyc_GHKZ_3340_MONOMER or MetaCyc_GHKZ_4334_MONOMER or MetaCyc_GHKZ_4784_MONOMER or MetaCyc_GHKZ_4832_MONOMER or MetaCyc_GHKZ_4985_MONOMER or MetaCyc_GHKZ_5032_MONOMER or MetaCyc_GHKZ_6023_MONOMER or MetaCyc_GHKZ_5736_MONOMER

320. MNXR5632_i, EC 1.1.1.-, 1.1.1.42
   H(+) + oxalatosuccinate(3-) + NADPH ⇌ D-threo-isocitrate(3-) + NADP(+)  (intracellular)
   Genes: MetaCyc_GHKZ_3415_MONOMER or MetaCyc_GHKZ_1092_MONOMER

321. MNXR5767_i, EC 1.1.1.-, 1.1.1.41
   H(+) + NADH(2-) + oxalatosuccinate(3-) ⇌ D-threo-isocitrate(3-) + NAD(+)  (intracellular)
   Genes: MetaCyc_GHKZ_3415_MONOMER

322. MNXR3069_i, EC 1.1.1.42
   D-threo-isocitrate(3-) + NADP(+) ⇌ CO(2) + 2-oxoglutarate + NADPH  (intracellular)
   Genes: MetaCyc_GHKZ_3415_MONOMER or MetaCyc_GHKZ_1092_MONOMER

323. MNXR64142_i, EC 1.14.11.-
   CO(2) + succinate(2-) + a 2-hydroxy-3-methyl-branched 2,3,4-saturated fatty acyl-CoA ⇌ 2-oxoglutarate + dioxygen + a 3-methyl-branched 2,3,4-saturated fatty acyl-CoA  (intracellular)
   Genes: MetaCyc_GHKZ_302_MONOMER or MetaCyc_GHKZ_1536_MONOMER or MetaCyc_GHKZ_3338_MONOMER or MetaCyc_GHKZ_4166_MONOMER or MetaCyc_GHKZ_5517_MONOMER

324. MNXR64141_i, EC 6.2.1.-
   diphosphate(3-) + AMP + a 3-methyl-branched 2,3,4-saturated fatty acyl-CoA ⇌ CoA + ATP + a 3-methyl-branched 2,3,4-saturated fatty acid  (intracellular)
   Genes: MetaCyc_GHKZ_170_MONOMER or MetaCyc_GHKZ_516_MONOMER or MetaCyc_GHKZ_1947_MONOMER or MetaCyc_GHKZ_2193_MONOMER or MetaCyc_GHKZ_5547_MONOMER

325. MNXR61625_i
   CoA + 2-oxoglutarate + NAD(+) ⇌ NADH(2-) + CO(2) + succinyl-CoA  (intracellular)
   Genes: MetaCyc_GHKZ_3028_MONOMER

326. MNXR64155_i, EC 2.8.3.5
   acetoacetate + succinyl-CoA ⇌ succinate(2-) + acetoacetyl-CoA  (intracellular)
   Genes: MetaCyc_GHKZ_529_MONOMER

327. MNXR61851_i, EC 2.3.1.9
   CoA + acetoacetyl-CoA ⇌ 2 acetyl-CoA(4-)  (intracellular)
   Genes: MetaCyc_GHKZ_527_MONOMER

328. MNXR63113_i, EC 2.3.1.16
   CoA + 3-oxodecanoyl-CoA ⇌ acetyl-CoA(4-) + octanoyl-CoA(4-)  (intracellular)

329. MNXR63950_i, EC 2.3.1.16, 2.3.1.n11
   CoA + 3-oxo-5,6-dehydrosuberyl-CoA ⇌ acetyl-CoA(4-) + 2,3-dehydroadipyl-CoA  (intracellular)
   Genes: MetaCyc_GHKZ_527_MONOMER

330. MNXR63951_i, EC 4.2.1.17
   H2O + 2,3-dehydroadipyl-CoA ⇌ 3-hydroxyadipyl-CoA  (intracellular)
   Genes: MetaCyc_GHKZ_226_MONOMER or MetaCyc_GHKZ_517_MONOMER or MetaCyc_GHKZ_1413_MONOMER or MetaCyc_GHKZ_4358_MONOMER or MetaCyc_GHKZ_5640_MONOMER or MetaCyc_GHKZ_2256_MONOMER

331. MNXR21332_i, EC 2.3.1.16
   CoA + 4-hydroxybenzoyl-acetyl-CoA ⇌ acetyl-CoA(4-) + 4-hydroxybenzoyl-CoA(4-)  (intracellular)
   Genes: MetaCyc_GHKZ_608_MONOMER or MetaCyc_GHKZ_5567_MONOMER

332. MNXR20834_i, EC 2.3.1.174
   CoA + 4-methyl-3-oxoadipyl-CoA ⇌ acetyl-CoA(4-) + methylsuccinyl-CoA  (intracellular)
   Genes: MetaCyc_GHKZ_527_MONOMER

333. MNXR63213_i, EC 2.3.1.174
   CoA + 3-oxoadipyl-CoA(5-) ⇌ acetyl-CoA(4-) + succinyl-CoA  (intracellular)
   Genes: MetaCyc_GHKZ_527_MONOMER

334. MNXR61630_i, EC 2.8.3.5
   3-oxo monocarboxylic acid + succinyl-CoA ⇌ 3-oxo-fatty acyl-CoA(4-) + succinate(2-)  (intracellular)
   Genes: MetaCyc_GHKZ_529_MONOMER

335. MNXR61444_i, EC 1.1.1.211, 1.1.1.35
   H(+) + NADH(2-) + 3-oxo-fatty acyl-CoA(4-) ⇌ a (3S)-3-hydroxyacyl-CoA + NAD(+)  (intracellular)
   Genes: MetaCyc_GHKZ_1764_MONOMER or MetaCyc_GHKZ_5136_MONOMER

336. MNXR20333_i, EC 4.2.1.17, 4.2.1.74
   H2O + a trans-2-enoyl-CoA ⇌ a (3S)-3-hydroxyacyl-CoA  (intracellular)
   Genes: MetaCyc_GHKZ_226_MONOMER or MetaCyc_GHKZ_517_MONOMER or MetaCyc_GHKZ_1413_MONOMER or MetaCyc_GHKZ_4358_MONOMER or MetaCyc_GHKZ_5640_MONOMER or MetaCyc_GHKZ_2256_MONOMER

337. MNXR20609_i, EC 5.1.2.3
   a (3R)-3-hydroxyacyl-CoA ⇌ a (3S)-3-hydroxyacyl-CoA  (intracellular)
   Genes: MetaCyc_GHKZ_5566_MONOMER

338. MNXR23934_i, EC 1.3.1.9
   H(+) + NADH(2-) + a trans-octadec-2-enoyl-[acp] ⇌ a stearoyl-[acp] + NAD(+)  (intracellular)

339. MNXR23949_i, EC 1.3.1.9
   H(+) + NADH(2-) + a trans hex-2-enoyl-[acp] ⇌ a hexanoyl-[acp] + NAD(+)  (intracellular)

340. MNXR63793_i, EC 2.3.1.41
   H(+) + a hexanoyl-[acp] + malonyl-CoA ⇌ CoA + CO(2) + a 3-oxo-octanoyl-[acp]  (intracellular)
   Genes: MetaCyc_GHKZ_2709_MONOMER

341. MNXR23868_i, EC 1.1.1.100
   H(+) + NADPH + a 3-oxo-octanoyl-[acp] ⇌ a (R)-3-hydroxyoctanoyl-[acp] + NADP(+)  (intracellular)
   Genes: MetaCyc_GHKZ_4220_MONOMER

342. MNXR20007_i, EC 4.2.1.59
   H2O + a trans oct-2-enoyl-[acp] ⇌ a (R)-3-hydroxyoctanoyl-[acp]  (intracellular)

343. MNXR24442_i, EC 1.1.1.100
   NADPH + a 3-oxo-behenoyl-[acp] ⇌ NADP(+) + a (R)-3-hydroxybehenoyl-[acp]  (intracellular)
   Genes: MetaCyc_GHKZ_256_MONOMER or MetaCyc_GHKZ_446_MONOMER or MetaCyc_GHKZ_483_MONOMER or MetaCyc_GHKZ_727_MONOMER or MetaCyc_GHKZ_868_MONOMER or MetaCyc_GHKZ_1131_MONOMER or MetaCyc_GHKZ_1183_MONOMER or MetaCyc_GHKZ_1322_MONOMER or MetaCyc_GHKZ_1421_MONOMER or MetaCyc_GHKZ_1682_MONOMER or MetaCyc_GHKZ_1922_MONOMER or MetaCyc_GHKZ_1939_MONOMER or MetaCyc_GHKZ_2257_MONOMER or MetaCyc_GHKZ_2563_MONOMER or MetaCyc_GHKZ_2586_MONOMER or MetaCyc_GHKZ_2644_MONOMER or MetaCyc_GHKZ_2694_MONOMER or MetaCyc_GHKZ_3153_MONOMER or MetaCyc_GHKZ_3340_MONOMER or MetaCyc_GHKZ_4334_MONOMER or MetaCyc_GHKZ_4784_MONOMER or MetaCyc_GHKZ_4832_MONOMER or MetaCyc_GHKZ_4985_MONOMER or MetaCyc_GHKZ_5032_MONOMER or MetaCyc_GHKZ_6023_MONOMER or MetaCyc_GHKZ_5736_MONOMER or MetaCyc_GHKZ_4220_MONOMER

344. MNXR19616_i, EC 1.1.1.100
   H(+) + NADPH + a 3-oxoacyl-[acp] ⇌ NADP(+) + a (3R)-3-hydroxyacyl-[acyl-carrier protein]  (intracellular)
   Genes: MetaCyc_GHKZ_4220_MONOMER or MetaCyc_GHKZ_256_MONOMER or MetaCyc_GHKZ_446_MONOMER or MetaCyc_GHKZ_483_MONOMER or MetaCyc_GHKZ_727_MONOMER or MetaCyc_GHKZ_868_MONOMER or MetaCyc_GHKZ_1131_MONOMER or MetaCyc_GHKZ_1183_MONOMER or MetaCyc_GHKZ_1322_MONOMER or MetaCyc_GHKZ_1421_MONOMER or MetaCyc_GHKZ_1682_MONOMER or MetaCyc_GHKZ_1922_MONOMER or MetaCyc_GHKZ_1939_MONOMER or MetaCyc_GHKZ_2257_MONOMER or MetaCyc_GHKZ_2563_MONOMER or MetaCyc_GHKZ_2586_MONOMER or MetaCyc_GHKZ_2644_MONOMER or MetaCyc_GHKZ_2694_MONOMER or MetaCyc_GHKZ_3153_MONOMER or MetaCyc_GHKZ_3340_MONOMER or MetaCyc_GHKZ_4334_MONOMER or MetaCyc_GHKZ_4784_MONOMER or MetaCyc_GHKZ_4832_MONOMER or MetaCyc_GHKZ_4985_MONOMER or MetaCyc_GHKZ_5032_MONOMER or MetaCyc_GHKZ_6023_MONOMER or MetaCyc_GHKZ_5736_MONOMER